Phospholipid Biosynthesis CL(14:0/16:0/19:0cycw7/14:0) (PW633358)

Organism: Xanthomonas campestris
Category: Metabolic
Propagated by homology from PW001038

Description
Phospholipids are membrane components in E. coli. The major phospholipids of E. coli are phosphatidylethanolamine, phosphatidylglycerol, and cardiolipin. All phospholipids contain sn-glycerol-3-phosphate esterified with fatty acids at the sn-1 and sn-2 positions. The reaction starts from a glycerone phosphate (dihydroxyacetone phosphate) produced in glycolysis. The glycerone phosphate is transformed into an sn-glycerol 3-phosphate (glycerol 3 phosphate) by NADPH-driven glycerol-3-phosphate dehydrogenase. sn-Glycerol 3-phosphate is transformed to a 1-acyl-sn-glycerol 3-phosphate (lysophosphatidic acid). This can be achieved by an sn-glycerol-3-phosphate acyltransferase that interacts either with a long-chain acyl-CoA or with an acyl-[acp]. The 1-acyl-sn-glycerol 3-phosphate is transformed into a 1,2-diacyl-sn-glycerol 3-phosphate (phosphatidic acid) through a 1-acylglycerol-3-phosphate O-acyltransferase. This compound is then converted into a CPD-diacylglycerol through a CTP phosphatidate cytididyltransferase. CPD-diacylglycerol can be transformed either into an L-1-phosphatidylserine or an L-1-phosphatidylglycerol-phosphate through a phosphatidylserine synthase or a phosphatidylglycerophosphate synthase, respectively. The L-1-phosphatidylserine transforms into L-1-phosphatidylethanolamine through a phosphatidylserine decarboxylase. On the other hand, L-1-phosphatidylglycerol-phosphate gets transformed into an L-1-phosphatidyl-glycerol through a phosphatidylglycerophosphatase. These 2 products combine to produce a cardiolipin and an ethanolamine. The L-1 phosphatidyl-glycerol can also interact with cardiolipin synthase resulting in a glycerol and a cardiolipin.

Reactions among these elements
1. acyl-[acp]  + Glycerol 3-phosphate => a holo-[acyl-carrier protein] + LysoPA(14:0/0:0); catalyst: glycerol-3-phosphate acyltransferase
2. PG(19:0cycw7/14:0) + PG(14:0/16:0) => Glycerol + CL(14:0/16:0/19:0cycw7/14:0); catalyst: cardiolipin synthase
3. PA(14:0/16:0) + Hydrogen Ion + Cytidine triphosphate => Pyrophosphate + CDP-DG(14:0/16:0); catalyst: Phosphatidate cytidylyltransferase
4. Tetradecanoyl-CoA  + Glycerol 3-phosphate => Coenzyme A + LysoPA(14:0/0:0); catalyst: Glycerol-3-phosphate acyltransferase, glycerol-3-phosphate acyltransferase

Proteins
Glycerol-3-phosphate dehydrogenase [NAD(P)+]; Glycerol-3-phosphate acyltransferase; 1-acyl-sn-glycerol-3-phosphate acyltransferase; Phosphatidate cytidylyltransferase; Phosphatidylserine decarboxylase proenzyme; CDP-diacylglycerol--glycerol-3-phosphate 3-phosphatidyltransferase; Cardiolipin synthase B; Cardiolipin synthase; Pyruvate dehydrogenase

Genes in the diagram
gpsA, plsB, plsC, cdsA, psd, GGR62_002526, HG421_03625, LLE72_022925, clsB, GGR62_000620

Metabolites
8-Oxo-dGTP; acyl-[acp] ; a holo-[acyl-carrier protein]; Carbon dioxide; CDP-DG(14:0/16:0); CDP-DG(19:0cycw7/14:0); CL(14:0/16:0/19:0cycw7/14:0); Coenzyme A; Cytidine monophosphate; Cytidine triphosphate; Dihydroxyacetone phosphate; diphosphate; Ethanolamine; Glycerol; Glycerol 3-phosphate; Hydrogen Ion; L-Serine; LysoPA(14:0/0:0); NADP; NADPH; PA(14:0/16:0); PE(14:0/16:0); PG(14:0/16:0); PG(19:0cycw7/14:0); PGP(19:0cycw7/14:0); Phosphate; phosphatidate; Protein; PS(14:0/16:0); Pyrophosphate; Tetradecanoyl-CoA ; Water